Amino sugar and nucleotide sugar metabolism - Cupriavidus sp. DF5525
KEGG pathway cupd00520
Organism: Cupriavidus sp. DF5525 (Prokaryotes > Bacteria > Betaproteobacteria > Cupriavidus)
Genes are placed on KEGG's reference pathway by orthology. The organism may not use every step.
Only part of this genome's gene assignments is listed here.
Class: Metabolism > Glycan biosynthesis and metabolism

## UDP-GlcNAc biosynthesis, prokaryotes, Fru-6P => UDP-GlcNAc (module M00909, complete in this genome)
1) D-Fructose 6-phosphate => D-Glucosamine 6-phosphate. Reaction R00768.
2) D-Glucosamine 6-phosphate <=> alpha-D-Glucosamine 1-phosphate. Reaction R02060.
3) alpha-D-Glucosamine 1-phosphate => N-Acetyl-alpha-D-glucosamine 1-phosphate. Acetyl-CoA + alpha-D-Glucosamine 1-phosphate <=> CoA + N-Acetyl-alpha-D-glucosamine 1-phosphate (R05332, EC 2.3.1.157). Catalysed by bifunctional UDP-N-acetylglucosamine pyrophosphorylase / glucosamine-1-phosphate N-acetyltransferase: glmU (ABNX08_001145).
4) N-Acetyl-alpha-D-glucosamine 1-phosphate => UDP-N-acetyl-alpha-D-glucosamine. UTP + N-Acetyl-alpha-D-glucosamine 1-phosphate <=> Diphosphate + UDP-N-acetyl-alpha-D-glucosamine (R00416, EC 2.7.7.23). Catalysed by bifunctional UDP-N-acetylglucosamine pyrophosphorylase / glucosamine-1-phosphate N-acetyltransferase: glmU.

## Further reactions
* UDP-glucose <=> UDP-alpha-D-galactose (R00291, EC 5.1.3.2). Catalysed by UDP-glucose 4-epimerase: galE (ABNX08_033295).
* N-Acetyl-D-glucosamine 6-phosphate => D-Glucosamine 6-phosphate. N-Acetyl-D-glucosamine 6-phosphate + H2O <=> D-Glucosamine 6-phosphate + Acetate (R02059, EC 3.5.1.25). Catalysed by N-acetylglucosamine-6-phosphate deacetylase: nagA (ABNX08_001430).

## Modules complete in this genome
* UDP-GlcNAc biosynthesis, prokaryotes, Fru-6P => UDP-GlcNAc (M00909)
* UDP-MurNAc biosynthesis, Fru-6P => UDP-MurNAc (M00995)
